Model Exported from COBRA Toolbox (emilpaulitz/PCM): Lightreactions (part 11 of 21)
Organism: an organism or community that the file does not name
796 reactions and 101 genes.

533. photosystem II (PSII_h_EXP_140), EC 1.10.3.9
   2 H2O, water [chloroplast] + 4 H+, proton [chloroplast] + 4 Photon [chloroplast] + 2 Plastoquinone-9 [chloroplast] + 0.00851752 prot_G00051 [chloroplast] + 0.00847227 prot_G00218 [chloroplast] + 0.0043989 prot_G00343 [chloroplast] + 0.00585607 prot_G00358 [chloroplast] + 0.00354605 prot_G00440 [chloroplast] + 0.00411388 prot_G00501 [chloroplast] + 0.00334461 prot_G00683 [chloroplast] + 0.00747528 prot_G01167 [chloroplast] + 0.0106338 prot_G01359 [chloroplast] + 0.0254748 prot_G01565 [chloroplast] + 0.0170967 prot_G01588 [chloroplast] + 0.0118793 prot_G01611 [chloroplast] + 0.0033811 prot_G01625 [chloroplast] + 0.0144323 prot_P56761 [chloroplast] + 0.00342562 prot_P56779 [chloroplast] + 0.00150243 prot_P56781 [chloroplast] + 0.0025454 prot_P56782 [chloroplast] + 0.00239724 prot_P56790 [chloroplast] + 0.00163125 prot_P60129 [chloroplast] + 0.00139477 prot_P61839 [chloroplast] + 0.00161446 prot_P62095 [chloroplast] + 0.00152104 prot_P62100 [chloroplast] + 0.00138054 prot_P62109 [chloroplast] + 0.00172321 prot_P62113 [chloroplast] → O2, oxygen [chloroplast] + 4 H+, proton [thylakoidLumen] + 2 Plastoquinol-9 [chloroplast]
   Genes: ATws_4_CG10030 and ATws_4_CG10240 and ATws_4_CG10590 and ATws_4_CG10830 and AtCg00070 and AtCg00080 and AtCg00220 and AtCg00270 and AtCg00300 and AtCg00550 and AtCg00560 and AtCg00570 and AtCg00580 and AtCg00690 and AtCg00700 and ATws_4_1G15590 and ATws_4_1G43070 and ATws_4_1G60760 and ATws_4_1G71530 and ATws_4_2G14110 and ATws_4_2G29430 and ATws_4_3G30190 and ATws_4_4G15270 and ATws_4_5G64980

534. photosystem II (PSII_h_EXP_141), EC 1.10.3.9
   2 H2O, water [chloroplast] + 4 H+, proton [chloroplast] + 4 Photon [chloroplast] + 2 Plastoquinone-9 [chloroplast] + 0.00851752 prot_G00051 [chloroplast] + 0.00847227 prot_G00218 [chloroplast] + 0.0043989 prot_G00343 [chloroplast] + 0.00585607 prot_G00358 [chloroplast] + 0.00354605 prot_G00440 [chloroplast] + 0.00411388 prot_G00501 [chloroplast] + 0.00334461 prot_G00683 [chloroplast] + 0.00747528 prot_G01167 [chloroplast] + 0.0106338 prot_G01359 [chloroplast] + 0.0118793 prot_G01554 [chloroplast] + 0.0254748 prot_G01565 [chloroplast] + 0.0033811 prot_G01577 [chloroplast] + 0.0170967 prot_G01588 [chloroplast] + 0.0144323 prot_P56761 [chloroplast] + 0.00342562 prot_P56779 [chloroplast] + 0.00150243 prot_P56781 [chloroplast] + 0.0025454 prot_P56782 [chloroplast] + 0.00239724 prot_P56790 [chloroplast] + 0.00163125 prot_P60129 [chloroplast] + 0.00139477 prot_P61839 [chloroplast] + 0.00161446 prot_P62095 [chloroplast] + 0.00152104 prot_P62100 [chloroplast] + 0.00138054 prot_P62109 [chloroplast] + 0.00172321 prot_P62113 [chloroplast] → O2, oxygen [chloroplast] + 4 H+, proton [thylakoidLumen] + 2 Plastoquinol-9 [chloroplast]
   Genes: ATws_4_CG10110 and ATws_4_CG10240 and ATws_4_CG10590 and ATws_4_CG10720 and AtCg00070 and AtCg00080 and AtCg00220 and AtCg00270 and AtCg00300 and AtCg00550 and AtCg00560 and AtCg00570 and AtCg00580 and AtCg00690 and AtCg00700 and ATws_4_1G15590 and ATws_4_1G43070 and ATws_4_1G60760 and ATws_4_1G71530 and ATws_4_2G14110 and ATws_4_2G29430 and ATws_4_3G30190 and ATws_4_4G15270 and ATws_4_5G64980

535. photosystem II (PSII_h_EXP_142), EC 1.10.3.9
   2 H2O, water [chloroplast] + 4 H+, proton [chloroplast] + 4 Photon [chloroplast] + 2 Plastoquinone-9 [chloroplast] + 0.00851752 prot_G00051 [chloroplast] + 0.00847227 prot_G00218 [chloroplast] + 0.0043989 prot_G00343 [chloroplast] + 0.00585607 prot_G00358 [chloroplast] + 0.00354605 prot_G00440 [chloroplast] + 0.00411388 prot_G00501 [chloroplast] + 0.00334461 prot_G00683 [chloroplast] + 0.00747528 prot_G01167 [chloroplast] + 0.0106338 prot_G01359 [chloroplast] + 0.0033811 prot_G01577 [chloroplast] + 0.0170967 prot_G01588 [chloroplast] + 0.0118793 prot_G01611 [chloroplast] + 0.0254748 prot_G01667 [chloroplast] + 0.0144323 prot_P56761 [chloroplast] + 0.00342562 prot_P56779 [chloroplast] + 0.00150243 prot_P56781 [chloroplast] + 0.0025454 prot_P56782 [chloroplast] + 0.00239724 prot_P56790 [chloroplast] + 0.00163125 prot_P60129 [chloroplast] + 0.00139477 prot_P61839 [chloroplast] + 0.00161446 prot_P62095 [chloroplast] + 0.00152104 prot_P62100 [chloroplast] + 0.00138054 prot_P62109 [chloroplast] + 0.00172321 prot_P62113 [chloroplast] → O2, oxygen [chloroplast] + 4 H+, proton [thylakoidLumen] + 2 Plastoquinol-9 [chloroplast]
   Genes: ATws_4_CG10030 and ATws_4_CG10290 and ATws_4_CG10590 and ATws_4_CG10720 and AtCg00070 and AtCg00080 and AtCg00220 and AtCg00270 and AtCg00300 and AtCg00550 and AtCg00560 and AtCg00570 and AtCg00580 and AtCg00690 and AtCg00700 and ATws_4_1G15590 and ATws_4_1G43070 and ATws_4_1G60760 and ATws_4_1G71530 and ATws_4_2G14110 and ATws_4_2G29430 and ATws_4_3G30190 and ATws_4_4G15270 and ATws_4_5G64980

536. photosystem II (PSII_h_EXP_143), EC 1.10.3.9
   2 H2O, water [chloroplast] + 4 H+, proton [chloroplast] + 4 Photon [chloroplast] + 2 Plastoquinone-9 [chloroplast] + 0.00851752 prot_G00051 [chloroplast] + 0.00847227 prot_G00218 [chloroplast] + 0.0043989 prot_G00343 [chloroplast] + 0.00585607 prot_G00358 [chloroplast] + 0.00354605 prot_G00440 [chloroplast] + 0.00411388 prot_G00501 [chloroplast] + 0.00334461 prot_G00683 [chloroplast] + 0.00747528 prot_G01167 [chloroplast] + 0.0106338 prot_G01359 [chloroplast] + 0.0254748 prot_G01565 [chloroplast] + 0.0033811 prot_G01577 [chloroplast] + 0.0170967 prot_G01588 [chloroplast] + 0.0118793 prot_G01611 [chloroplast] + 0.0144323 prot_P56761 [chloroplast] + 0.00342562 prot_P56779 [chloroplast] + 0.00150243 prot_P56781 [chloroplast] + 0.0025454 prot_P56782 [chloroplast] + 0.00239724 prot_P56790 [chloroplast] + 0.00163125 prot_P60129 [chloroplast] + 0.00139477 prot_P61839 [chloroplast] + 0.00161446 prot_P62095 [chloroplast] + 0.00152104 prot_P62100 [chloroplast] + 0.00138054 prot_P62109 [chloroplast] + 0.00172321 prot_P62113 [chloroplast] → O2, oxygen [chloroplast] + 4 H+, proton [thylakoidLumen] + 2 Plastoquinol-9 [chloroplast]
   Genes: ATws_4_CG10030 and ATws_4_CG10240 and ATws_4_CG10590 and ATws_4_CG10720 and AtCg00070 and AtCg00080 and AtCg00220 and AtCg00270 and AtCg00300 and AtCg00550 and AtCg00560 and AtCg00570 and AtCg00580 and AtCg00690 and AtCg00700 and ATws_4_1G15590 and ATws_4_1G43070 and ATws_4_1G60760 and ATws_4_1G71530 and ATws_4_2G14110 and ATws_4_2G29430 and ATws_4_3G30190 and ATws_4_4G15270 and ATws_4_5G64980

537. photosystem II (PSII_h_EXP_144), EC 1.10.3.9
   2 H2O, water [chloroplast] + 4 H+, proton [chloroplast] + 4 Photon [chloroplast] + 2 Plastoquinone-9 [chloroplast] + 0.00851752 prot_G00051 [chloroplast] + 0.00847227 prot_G00218 [chloroplast] + 0.0043989 prot_G00343 [chloroplast] + 0.00585607 prot_G00358 [chloroplast] + 0.00354605 prot_G00440 [chloroplast] + 0.00411388 prot_G00501 [chloroplast] + 0.00334461 prot_G00683 [chloroplast] + 0.0105954 prot_G00802 [chloroplast] + 0.00721216 prot_G00953 [chloroplast] + 0.0118793 prot_G01581 [chloroplast] + 0.0170967 prot_G01602 [chloroplast] + 0.0033811 prot_G01625 [chloroplast] + 0.0254748 prot_G01672 [chloroplast] + 0.0144323 prot_P56761 [chloroplast] + 0.00342562 prot_P56779 [chloroplast] + 0.00150243 prot_P56781 [chloroplast] + 0.0025454 prot_P56782 [chloroplast] + 0.00239724 prot_P56790 [chloroplast] + 0.00163125 prot_P60129 [chloroplast] + 0.00139477 prot_P61839 [chloroplast] + 0.00161446 prot_P62095 [chloroplast] + 0.00152104 prot_P62100 [chloroplast] + 0.00138054 prot_P62109 [chloroplast] + 0.00172321 prot_P62113 [chloroplast] → O2, oxygen [chloroplast] + 4 H+, proton [thylakoidLumen] + 2 Plastoquinol-9 [chloroplast]
   Genes: ATws_4_CG10400 and ATws_4_CG10820 and ATws_4_CG10830 and ATws_4_CG11260 and AtCg00070 and AtCg00080 and AtCg00220 and AtCg00270 and AtCg00300 and AtCg00550 and AtCg00560 and AtCg00570 and AtCg00580 and AtCg00690 and AtCg00700 and ATws_4_1G15590 and ATws_4_1G43070 and ATws_4_1G60760 and ATws_4_1G71530 and ATws_4_2G14110 and ATws_4_2G29430 and ATws_4_3G30190 and ATws_4_3G46140 and ATws_4_4G28450

538. photosystem II (PSII_h_EXP_145), EC 1.10.3.9
   2 H2O, water [chloroplast] + 4 H+, proton [chloroplast] + 4 Photon [chloroplast] + 2 Plastoquinone-9 [chloroplast] + 0.00851752 prot_G00051 [chloroplast] + 0.00847227 prot_G00218 [chloroplast] + 0.0043989 prot_G00343 [chloroplast] + 0.00585607 prot_G00358 [chloroplast] + 0.00354605 prot_G00440 [chloroplast] + 0.00411388 prot_G00501 [chloroplast] + 0.00334461 prot_G00683 [chloroplast] + 0.0105954 prot_G00802 [chloroplast] + 0.00721216 prot_G00953 [chloroplast] + 0.0033811 prot_G01577 [chloroplast] + 0.0118793 prot_G01581 [chloroplast] + 0.0170967 prot_G01602 [chloroplast] + 0.0254748 prot_G01672 [chloroplast] + 0.0144323 prot_P56761 [chloroplast] + 0.00342562 prot_P56779 [chloroplast] + 0.00150243 prot_P56781 [chloroplast] + 0.0025454 prot_P56782 [chloroplast] + 0.00239724 prot_P56790 [chloroplast] + 0.00163125 prot_P60129 [chloroplast] + 0.00139477 prot_P61839 [chloroplast] + 0.00161446 prot_P62095 [chloroplast] + 0.00152104 prot_P62100 [chloroplast] + 0.00138054 prot_P62109 [chloroplast] + 0.00172321 prot_P62113 [chloroplast] → O2, oxygen [chloroplast] + 4 H+, proton [thylakoidLumen] + 2 Plastoquinol-9 [chloroplast]
   Genes: ATws_4_CG10400 and ATws_4_CG10720 and ATws_4_CG10820 and ATws_4_CG11260 and AtCg00070 and AtCg00080 and AtCg00220 and AtCg00270 and AtCg00300 and AtCg00550 and AtCg00560 and AtCg00570 and AtCg00580 and AtCg00690 and AtCg00700 and ATws_4_1G15590 and ATws_4_1G43070 and ATws_4_1G60760 and ATws_4_1G71530 and ATws_4_2G14110 and ATws_4_2G29430 and ATws_4_3G30190 and ATws_4_3G46140 and ATws_4_4G28450

539. photosystem II (PSII_h_EXP_146), EC 1.10.3.9
   2 H2O, water [chloroplast] + 4 H+, proton [chloroplast] + 4 Photon [chloroplast] + 2 Plastoquinone-9 [chloroplast] + 0.00851752 prot_G00051 [chloroplast] + 0.00847227 prot_G00218 [chloroplast] + 0.0043989 prot_G00343 [chloroplast] + 0.00585607 prot_G00358 [chloroplast] + 0.00354605 prot_G00440 [chloroplast] + 0.00411388 prot_G00501 [chloroplast] + 0.00334461 prot_G00683 [chloroplast] + 0.0105954 prot_G00802 [chloroplast] + 0.00721216 prot_G00953 [chloroplast] + 0.0170967 prot_G01574 [chloroplast] + 0.0118793 prot_G01581 [chloroplast] + 0.0033811 prot_G01625 [chloroplast] + 0.0254748 prot_G01672 [chloroplast] + 0.0144323 prot_P56761 [chloroplast] + 0.00342562 prot_P56779 [chloroplast] + 0.00150243 prot_P56781 [chloroplast] + 0.0025454 prot_P56782 [chloroplast] + 0.00239724 prot_P56790 [chloroplast] + 0.00163125 prot_P60129 [chloroplast] + 0.00139477 prot_P61839 [chloroplast] + 0.00161446 prot_P62095 [chloroplast] + 0.00152104 prot_P62100 [chloroplast] + 0.00138054 prot_P62109 [chloroplast] + 0.00172321 prot_P62113 [chloroplast] → O2, oxygen [chloroplast] + 4 H+, proton [thylakoidLumen] + 2 Plastoquinol-9 [chloroplast]
   Genes: ATws_4_CG10400 and ATws_4_CG10710 and ATws_4_CG10830 and ATws_4_CG11260 and AtCg00070 and AtCg00080 and AtCg00220 and AtCg00270 and AtCg00300 and AtCg00550 and AtCg00560 and AtCg00570 and AtCg00580 and AtCg00690 and AtCg00700 and ATws_4_1G15590 and ATws_4_1G43070 and ATws_4_1G60760 and ATws_4_1G71530 and ATws_4_2G14110 and ATws_4_2G29430 and ATws_4_3G30190 and ATws_4_3G46140 and ATws_4_4G28450

540. photosystem II (PSII_h_EXP_147), EC 1.10.3.9
   2 H2O, water [chloroplast] + 4 H+, proton [chloroplast] + 4 Photon [chloroplast] + 2 Plastoquinone-9 [chloroplast] + 0.00851752 prot_G00051 [chloroplast] + 0.00847227 prot_G00218 [chloroplast] + 0.0043989 prot_G00343 [chloroplast] + 0.00585607 prot_G00358 [chloroplast] + 0.00354605 prot_G00440 [chloroplast] + 0.00411388 prot_G00501 [chloroplast] + 0.00334461 prot_G00683 [chloroplast] + 0.0105954 prot_G00802 [chloroplast] + 0.00721216 prot_G00953 [chloroplast] + 0.0118793 prot_G01581 [chloroplast] + 0.0170967 prot_G01602 [chloroplast] + 0.0033811 prot_G01625 [chloroplast] + 0.0254748 prot_G01667 [chloroplast] + 0.0144323 prot_P56761 [chloroplast] + 0.00342562 prot_P56779 [chloroplast] + 0.00150243 prot_P56781 [chloroplast] + 0.0025454 prot_P56782 [chloroplast] + 0.00239724 prot_P56790 [chloroplast] + 0.00163125 prot_P60129 [chloroplast] + 0.00139477 prot_P61839 [chloroplast] + 0.00161446 prot_P62095 [chloroplast] + 0.00152104 prot_P62100 [chloroplast] + 0.00138054 prot_P62109 [chloroplast] + 0.00172321 prot_P62113 [chloroplast] → O2, oxygen [chloroplast] + 4 H+, proton [thylakoidLumen] + 2 Plastoquinol-9 [chloroplast]
   Genes: ATws_4_CG10290 and ATws_4_CG10820 and ATws_4_CG10830 and ATws_4_CG11260 and AtCg00070 and AtCg00080 and AtCg00220 and AtCg00270 and AtCg00300 and AtCg00550 and AtCg00560 and AtCg00570 and AtCg00580 and AtCg00690 and AtCg00700 and ATws_4_1G15590 and ATws_4_1G43070 and ATws_4_1G60760 and ATws_4_1G71530 and ATws_4_2G14110 and ATws_4_2G29430 and ATws_4_3G30190 and ATws_4_3G46140 and ATws_4_4G28450

541. photosystem II (PSII_h_EXP_148), EC 1.10.3.9
   2 H2O, water [chloroplast] + 4 H+, proton [chloroplast] + 4 Photon [chloroplast] + 2 Plastoquinone-9 [chloroplast] + 0.00851752 prot_G00051 [chloroplast] + 0.00847227 prot_G00218 [chloroplast] + 0.0043989 prot_G00343 [chloroplast] + 0.00585607 prot_G00358 [chloroplast] + 0.00354605 prot_G00440 [chloroplast] + 0.00411388 prot_G00501 [chloroplast] + 0.00334461 prot_G00683 [chloroplast] + 0.0105954 prot_G00802 [chloroplast] + 0.00721216 prot_G00953 [chloroplast] + 0.0254748 prot_G01565 [chloroplast] + 0.0118793 prot_G01581 [chloroplast] + 0.0170967 prot_G01602 [chloroplast] + 0.0033811 prot_G01625 [chloroplast] + 0.0144323 prot_P56761 [chloroplast] + 0.00342562 prot_P56779 [chloroplast] + 0.00150243 prot_P56781 [chloroplast] + 0.0025454 prot_P56782 [chloroplast] + 0.00239724 prot_P56790 [chloroplast] + 0.00163125 prot_P60129 [chloroplast] + 0.00139477 prot_P61839 [chloroplast] + 0.00161446 prot_P62095 [chloroplast] + 0.00152104 prot_P62100 [chloroplast] + 0.00138054 prot_P62109 [chloroplast] + 0.00172321 prot_P62113 [chloroplast] → O2, oxygen [chloroplast] + 4 H+, proton [thylakoidLumen] + 2 Plastoquinol-9 [chloroplast]
   Genes: ATws_4_CG10240 and ATws_4_CG10820 and ATws_4_CG10830 and ATws_4_CG11260 and AtCg00070 and AtCg00080 and AtCg00220 and AtCg00270 and AtCg00300 and AtCg00550 and AtCg00560 and AtCg00570 and AtCg00580 and AtCg00690 and AtCg00700 and ATws_4_1G15590 and ATws_4_1G43070 and ATws_4_1G60760 and ATws_4_1G71530 and ATws_4_2G14110 and ATws_4_2G29430 and ATws_4_3G30190 and ATws_4_3G46140 and ATws_4_4G28450

542. photosystem II (PSII_h_EXP_149), EC 1.10.3.9
   2 H2O, water [chloroplast] + 4 H+, proton [chloroplast] + 4 Photon [chloroplast] + 2 Plastoquinone-9 [chloroplast] + 0.00851752 prot_G00051 [chloroplast] + 0.00847227 prot_G00218 [chloroplast] + 0.0043989 prot_G00343 [chloroplast] + 0.00585607 prot_G00358 [chloroplast] + 0.00354605 prot_G00440 [chloroplast] + 0.00411388 prot_G00501 [chloroplast] + 0.00334461 prot_G00683 [chloroplast] + 0.0105954 prot_G00802 [chloroplast] + 0.00721216 prot_G00953 [chloroplast] + 0.0170967 prot_G01574 [chloroplast] + 0.0033811 prot_G01577 [chloroplast] + 0.0118793 prot_G01581 [chloroplast] + 0.0254748 prot_G01672 [chloroplast] + 0.0144323 prot_P56761 [chloroplast] + 0.00342562 prot_P56779 [chloroplast] + 0.00150243 prot_P56781 [chloroplast] + 0.0025454 prot_P56782 [chloroplast] + 0.00239724 prot_P56790 [chloroplast] + 0.00163125 prot_P60129 [chloroplast] + 0.00139477 prot_P61839 [chloroplast] + 0.00161446 prot_P62095 [chloroplast] + 0.00152104 prot_P62100 [chloroplast] + 0.00138054 prot_P62109 [chloroplast] + 0.00172321 prot_P62113 [chloroplast] → O2, oxygen [chloroplast] + 4 H+, proton [thylakoidLumen] + 2 Plastoquinol-9 [chloroplast]
   Genes: ATws_4_CG10400 and ATws_4_CG10710 and ATws_4_CG10720 and ATws_4_CG11260 and AtCg00070 and AtCg00080 and AtCg00220 and AtCg00270 and AtCg00300 and AtCg00550 and AtCg00560 and AtCg00570 and AtCg00580 and AtCg00690 and AtCg00700 and ATws_4_1G15590 and ATws_4_1G43070 and ATws_4_1G60760 and ATws_4_1G71530 and ATws_4_2G14110 and ATws_4_2G29430 and ATws_4_3G30190 and ATws_4_3G46140 and ATws_4_4G28450

543. photosystem II (PSII_h_EXP_15), EC 1.10.3.9
   2 H2O, water [chloroplast] + 4 H+, proton [chloroplast] + 4 Photon [chloroplast] + 2 Plastoquinone-9 [chloroplast] + 0.00851752 prot_G00051 [chloroplast] + 0.00847227 prot_G00218 [chloroplast] + 0.0043989 prot_G00343 [chloroplast] + 0.00585607 prot_G00358 [chloroplast] + 0.00354605 prot_G00440 [chloroplast] + 0.00411388 prot_G00501 [chloroplast] + 0.00334461 prot_G00683 [chloroplast] + 0.00721216 prot_G00953 [chloroplast] + 0.0106338 prot_G01359 [chloroplast] + 0.0254748 prot_G01565 [chloroplast] + 0.0118793 prot_G01581 [chloroplast] + 0.0170967 prot_G01588 [chloroplast] + 0.0033811 prot_G01625 [chloroplast] + 0.0144323 prot_P56761 [chloroplast] + 0.00342562 prot_P56779 [chloroplast] + 0.00150243 prot_P56781 [chloroplast] + 0.0025454 prot_P56782 [chloroplast] + 0.00239724 prot_P56790 [chloroplast] + 0.00163125 prot_P60129 [chloroplast] + 0.00139477 prot_P61839 [chloroplast] + 0.00161446 prot_P62095 [chloroplast] + 0.00152104 prot_P62100 [chloroplast] + 0.00138054 prot_P62109 [chloroplast] + 0.00172321 prot_P62113 [chloroplast] → O2, oxygen [chloroplast] + 4 H+, proton [thylakoidLumen] + 2 Plastoquinol-9 [chloroplast]
   Genes: ATws_4_CG10240 and ATws_4_CG10590 and ATws_4_CG10830 and ATws_4_CG11260 and AtCg00070 and AtCg00080 and AtCg00220 and AtCg00270 and AtCg00300 and AtCg00550 and AtCg00560 and AtCg00570 and AtCg00580 and AtCg00690 and AtCg00700 and ATws_4_1G15590 and ATws_4_1G43070 and ATws_4_1G60760 and ATws_4_1G71530 and ATws_4_2G14110 and ATws_4_2G29430 and ATws_4_3G30190 and ATws_4_4G28450 and ATws_4_5G64980

544. photosystem II (PSII_h_EXP_150), EC 1.10.3.9
   2 H2O, water [chloroplast] + 4 H+, proton [chloroplast] + 4 Photon [chloroplast] + 2 Plastoquinone-9 [chloroplast] + 0.00851752 prot_G00051 [chloroplast] + 0.00847227 prot_G00218 [chloroplast] + 0.0043989 prot_G00343 [chloroplast] + 0.00585607 prot_G00358 [chloroplast] + 0.00354605 prot_G00440 [chloroplast] + 0.00411388 prot_G00501 [chloroplast] + 0.00334461 prot_G00683 [chloroplast] + 0.0105954 prot_G00802 [chloroplast] + 0.00721216 prot_G00953 [chloroplast] + 0.0033811 prot_G01577 [chloroplast] + 0.0118793 prot_G01581 [chloroplast] + 0.0170967 prot_G01602 [chloroplast] + 0.0254748 prot_G01667 [chloroplast] + 0.0144323 prot_P56761 [chloroplast] + 0.00342562 prot_P56779 [chloroplast] + 0.00150243 prot_P56781 [chloroplast] + 0.0025454 prot_P56782 [chloroplast] + 0.00239724 prot_P56790 [chloroplast] + 0.00163125 prot_P60129 [chloroplast] + 0.00139477 prot_P61839 [chloroplast] + 0.00161446 prot_P62095 [chloroplast] + 0.00152104 prot_P62100 [chloroplast] + 0.00138054 prot_P62109 [chloroplast] + 0.00172321 prot_P62113 [chloroplast] → O2, oxygen [chloroplast] + 4 H+, proton [thylakoidLumen] + 2 Plastoquinol-9 [chloroplast]
   Genes: ATws_4_CG10290 and ATws_4_CG10720 and ATws_4_CG10820 and ATws_4_CG11260 and AtCg00070 and AtCg00080 and AtCg00220 and AtCg00270 and AtCg00300 and AtCg00550 and AtCg00560 and AtCg00570 and AtCg00580 and AtCg00690 and AtCg00700 and ATws_4_1G15590 and ATws_4_1G43070 and ATws_4_1G60760 and ATws_4_1G71530 and ATws_4_2G14110 and ATws_4_2G29430 and ATws_4_3G30190 and ATws_4_3G46140 and ATws_4_4G28450

545. photosystem II (PSII_h_EXP_151), EC 1.10.3.9
   2 H2O, water [chloroplast] + 4 H+, proton [chloroplast] + 4 Photon [chloroplast] + 2 Plastoquinone-9 [chloroplast] + 0.00851752 prot_G00051 [chloroplast] + 0.00847227 prot_G00218 [chloroplast] + 0.0043989 prot_G00343 [chloroplast] + 0.00585607 prot_G00358 [chloroplast] + 0.00354605 prot_G00440 [chloroplast] + 0.00411388 prot_G00501 [chloroplast] + 0.00334461 prot_G00683 [chloroplast] + 0.0105954 prot_G00802 [chloroplast] + 0.00721216 prot_G00953 [chloroplast] + 0.0170967 prot_G01574 [chloroplast] + 0.0118793 prot_G01581 [chloroplast] + 0.0033811 prot_G01625 [chloroplast] + 0.0254748 prot_G01667 [chloroplast] + 0.0144323 prot_P56761 [chloroplast] + 0.00342562 prot_P56779 [chloroplast] + 0.00150243 prot_P56781 [chloroplast] + 0.0025454 prot_P56782 [chloroplast] + 0.00239724 prot_P56790 [chloroplast] + 0.00163125 prot_P60129 [chloroplast] + 0.00139477 prot_P61839 [chloroplast] + 0.00161446 prot_P62095 [chloroplast] + 0.00152104 prot_P62100 [chloroplast] + 0.00138054 prot_P62109 [chloroplast] + 0.00172321 prot_P62113 [chloroplast] → O2, oxygen [chloroplast] + 4 H+, proton [thylakoidLumen] + 2 Plastoquinol-9 [chloroplast]
   Genes: ATws_4_CG10290 and ATws_4_CG10710 and ATws_4_CG10830 and ATws_4_CG11260 and AtCg00070 and AtCg00080 and AtCg00220 and AtCg00270 and AtCg00300 and AtCg00550 and AtCg00560 and AtCg00570 and AtCg00580 and AtCg00690 and AtCg00700 and ATws_4_1G15590 and ATws_4_1G43070 and ATws_4_1G60760 and ATws_4_1G71530 and ATws_4_2G14110 and ATws_4_2G29430 and ATws_4_3G30190 and ATws_4_3G46140 and ATws_4_4G28450

546. photosystem II (PSII_h_EXP_152), EC 1.10.3.9
   2 H2O, water [chloroplast] + 4 H+, proton [chloroplast] + 4 Photon [chloroplast] + 2 Plastoquinone-9 [chloroplast] + 0.00851752 prot_G00051 [chloroplast] + 0.00847227 prot_G00218 [chloroplast] + 0.0043989 prot_G00343 [chloroplast] + 0.00585607 prot_G00358 [chloroplast] + 0.00354605 prot_G00440 [chloroplast] + 0.00411388 prot_G00501 [chloroplast] + 0.00334461 prot_G00683 [chloroplast] + 0.0105954 prot_G00802 [chloroplast] + 0.00721216 prot_G00953 [chloroplast] + 0.0118793 prot_G01581 [chloroplast] + 0.0170967 prot_G01588 [chloroplast] + 0.0033811 prot_G01625 [chloroplast] + 0.0254748 prot_G01672 [chloroplast] + 0.0144323 prot_P56761 [chloroplast] + 0.00342562 prot_P56779 [chloroplast] + 0.00150243 prot_P56781 [chloroplast] + 0.0025454 prot_P56782 [chloroplast] + 0.00239724 prot_P56790 [chloroplast] + 0.00163125 prot_P60129 [chloroplast] + 0.00139477 prot_P61839 [chloroplast] + 0.00161446 prot_P62095 [chloroplast] + 0.00152104 prot_P62100 [chloroplast] + 0.00138054 prot_P62109 [chloroplast] + 0.00172321 prot_P62113 [chloroplast] → O2, oxygen [chloroplast] + 4 H+, proton [thylakoidLumen] + 2 Plastoquinol-9 [chloroplast]
   Genes: ATws_4_CG10400 and ATws_4_CG10590 and ATws_4_CG10830 and ATws_4_CG11260 and AtCg00070 and AtCg00080 and AtCg00220 and AtCg00270 and AtCg00300 and AtCg00550 and AtCg00560 and AtCg00570 and AtCg00580 and AtCg00690 and AtCg00700 and ATws_4_1G15590 and ATws_4_1G43070 and ATws_4_1G60760 and ATws_4_1G71530 and ATws_4_2G14110 and ATws_4_2G29430 and ATws_4_3G30190 and ATws_4_3G46140 and ATws_4_4G28450

547. photosystem II (PSII_h_EXP_153), EC 1.10.3.9
   2 H2O, water [chloroplast] + 4 H+, proton [chloroplast] + 4 Photon [chloroplast] + 2 Plastoquinone-9 [chloroplast] + 0.00851752 prot_G00051 [chloroplast] + 0.00847227 prot_G00218 [chloroplast] + 0.0043989 prot_G00343 [chloroplast] + 0.00585607 prot_G00358 [chloroplast] + 0.00354605 prot_G00440 [chloroplast] + 0.00411388 prot_G00501 [chloroplast] + 0.00334461 prot_G00683 [chloroplast] + 0.0105954 prot_G00802 [chloroplast] + 0.00721216 prot_G00953 [chloroplast] + 0.0254748 prot_G01565 [chloroplast] + 0.0033811 prot_G01577 [chloroplast] + 0.0118793 prot_G01581 [chloroplast] + 0.0170967 prot_G01602 [chloroplast] + 0.0144323 prot_P56761 [chloroplast] + 0.00342562 prot_P56779 [chloroplast] + 0.00150243 prot_P56781 [chloroplast] + 0.0025454 prot_P56782 [chloroplast] + 0.00239724 prot_P56790 [chloroplast] + 0.00163125 prot_P60129 [chloroplast] + 0.00139477 prot_P61839 [chloroplast] + 0.00161446 prot_P62095 [chloroplast] + 0.00152104 prot_P62100 [chloroplast] + 0.00138054 prot_P62109 [chloroplast] + 0.00172321 prot_P62113 [chloroplast] → O2, oxygen [chloroplast] + 4 H+, proton [thylakoidLumen] + 2 Plastoquinol-9 [chloroplast]
   Genes: ATws_4_CG10240 and ATws_4_CG10720 and ATws_4_CG10820 and ATws_4_CG11260 and AtCg00070 and AtCg00080 and AtCg00220 and AtCg00270 and AtCg00300 and AtCg00550 and AtCg00560 and AtCg00570 and AtCg00580 and AtCg00690 and AtCg00700 and ATws_4_1G15590 and ATws_4_1G43070 and ATws_4_1G60760 and ATws_4_1G71530 and ATws_4_2G14110 and ATws_4_2G29430 and ATws_4_3G30190 and ATws_4_3G46140 and ATws_4_4G28450

548. photosystem II (PSII_h_EXP_154), EC 1.10.3.9
   2 H2O, water [chloroplast] + 4 H+, proton [chloroplast] + 4 Photon [chloroplast] + 2 Plastoquinone-9 [chloroplast] + 0.00851752 prot_G00051 [chloroplast] + 0.00847227 prot_G00218 [chloroplast] + 0.0043989 prot_G00343 [chloroplast] + 0.00585607 prot_G00358 [chloroplast] + 0.00354605 prot_G00440 [chloroplast] + 0.00411388 prot_G00501 [chloroplast] + 0.00334461 prot_G00683 [chloroplast] + 0.0105954 prot_G00802 [chloroplast] + 0.00721216 prot_G00953 [chloroplast] + 0.0254748 prot_G01565 [chloroplast] + 0.0170967 prot_G01574 [chloroplast] + 0.0118793 prot_G01581 [chloroplast] + 0.0033811 prot_G01625 [chloroplast] + 0.0144323 prot_P56761 [chloroplast] + 0.00342562 prot_P56779 [chloroplast] + 0.00150243 prot_P56781 [chloroplast] + 0.0025454 prot_P56782 [chloroplast] + 0.00239724 prot_P56790 [chloroplast] + 0.00163125 prot_P60129 [chloroplast] + 0.00139477 prot_P61839 [chloroplast] + 0.00161446 prot_P62095 [chloroplast] + 0.00152104 prot_P62100 [chloroplast] + 0.00138054 prot_P62109 [chloroplast] + 0.00172321 prot_P62113 [chloroplast] → O2, oxygen [chloroplast] + 4 H+, proton [thylakoidLumen] + 2 Plastoquinol-9 [chloroplast]
   Genes: ATws_4_CG10240 and ATws_4_CG10710 and ATws_4_CG10830 and ATws_4_CG11260 and AtCg00070 and AtCg00080 and AtCg00220 and AtCg00270 and AtCg00300 and AtCg00550 and AtCg00560 and AtCg00570 and AtCg00580 and AtCg00690 and AtCg00700 and ATws_4_1G15590 and ATws_4_1G43070 and ATws_4_1G60760 and ATws_4_1G71530 and ATws_4_2G14110 and ATws_4_2G29430 and ATws_4_3G30190 and ATws_4_3G46140 and ATws_4_4G28450

549. photosystem II (PSII_h_EXP_155), EC 1.10.3.9
   2 H2O, water [chloroplast] + 4 H+, proton [chloroplast] + 4 Photon [chloroplast] + 2 Plastoquinone-9 [chloroplast] + 0.00851752 prot_G00051 [chloroplast] + 0.00847227 prot_G00218 [chloroplast] + 0.0043989 prot_G00343 [chloroplast] + 0.00585607 prot_G00358 [chloroplast] + 0.00354605 prot_G00440 [chloroplast] + 0.00411388 prot_G00501 [chloroplast] + 0.00334461 prot_G00683 [chloroplast] + 0.0105954 prot_G00802 [chloroplast] + 0.00721216 prot_G00953 [chloroplast] + 0.0170967 prot_G01574 [chloroplast] + 0.0033811 prot_G01577 [chloroplast] + 0.0118793 prot_G01581 [chloroplast] + 0.0254748 prot_G01667 [chloroplast] + 0.0144323 prot_P56761 [chloroplast] + 0.00342562 prot_P56779 [chloroplast] + 0.00150243 prot_P56781 [chloroplast] + 0.0025454 prot_P56782 [chloroplast] + 0.00239724 prot_P56790 [chloroplast] + 0.00163125 prot_P60129 [chloroplast] + 0.00139477 prot_P61839 [chloroplast] + 0.00161446 prot_P62095 [chloroplast] + 0.00152104 prot_P62100 [chloroplast] + 0.00138054 prot_P62109 [chloroplast] + 0.00172321 prot_P62113 [chloroplast] → O2, oxygen [chloroplast] + 4 H+, proton [thylakoidLumen] + 2 Plastoquinol-9 [chloroplast]
   Genes: ATws_4_CG10290 and ATws_4_CG10710 and ATws_4_CG10720 and ATws_4_CG11260 and AtCg00070 and AtCg00080 and AtCg00220 and AtCg00270 and AtCg00300 and AtCg00550 and AtCg00560 and AtCg00570 and AtCg00580 and AtCg00690 and AtCg00700 and ATws_4_1G15590 and ATws_4_1G43070 and ATws_4_1G60760 and ATws_4_1G71530 and ATws_4_2G14110 and ATws_4_2G29430 and ATws_4_3G30190 and ATws_4_3G46140 and ATws_4_4G28450

550. photosystem II (PSII_h_EXP_156), EC 1.10.3.9
   2 H2O, water [chloroplast] + 4 H+, proton [chloroplast] + 4 Photon [chloroplast] + 2 Plastoquinone-9 [chloroplast] + 0.00851752 prot_G00051 [chloroplast] + 0.00847227 prot_G00218 [chloroplast] + 0.0043989 prot_G00343 [chloroplast] + 0.00585607 prot_G00358 [chloroplast] + 0.00354605 prot_G00440 [chloroplast] + 0.00411388 prot_G00501 [chloroplast] + 0.00334461 prot_G00683 [chloroplast] + 0.0105954 prot_G00802 [chloroplast] + 0.00721216 prot_G00953 [chloroplast] + 0.0033811 prot_G01577 [chloroplast] + 0.0118793 prot_G01581 [chloroplast] + 0.0170967 prot_G01588 [chloroplast] + 0.0254748 prot_G01672 [chloroplast] + 0.0144323 prot_P56761 [chloroplast] + 0.00342562 prot_P56779 [chloroplast] + 0.00150243 prot_P56781 [chloroplast] + 0.0025454 prot_P56782 [chloroplast] + 0.00239724 prot_P56790 [chloroplast] + 0.00163125 prot_P60129 [chloroplast] + 0.00139477 prot_P61839 [chloroplast] + 0.00161446 prot_P62095 [chloroplast] + 0.00152104 prot_P62100 [chloroplast] + 0.00138054 prot_P62109 [chloroplast] + 0.00172321 prot_P62113 [chloroplast] → O2, oxygen [chloroplast] + 4 H+, proton [thylakoidLumen] + 2 Plastoquinol-9 [chloroplast]
   Genes: ATws_4_CG10400 and ATws_4_CG10590 and ATws_4_CG10720 and ATws_4_CG11260 and AtCg00070 and AtCg00080 and AtCg00220 and AtCg00270 and AtCg00300 and AtCg00550 and AtCg00560 and AtCg00570 and AtCg00580 and AtCg00690 and AtCg00700 and ATws_4_1G15590 and ATws_4_1G43070 and ATws_4_1G60760 and ATws_4_1G71530 and ATws_4_2G14110 and ATws_4_2G29430 and ATws_4_3G30190 and ATws_4_3G46140 and ATws_4_4G28450

551. photosystem II (PSII_h_EXP_157), EC 1.10.3.9
   2 H2O, water [chloroplast] + 4 H+, proton [chloroplast] + 4 Photon [chloroplast] + 2 Plastoquinone-9 [chloroplast] + 0.00851752 prot_G00051 [chloroplast] + 0.00847227 prot_G00218 [chloroplast] + 0.0043989 prot_G00343 [chloroplast] + 0.00585607 prot_G00358 [chloroplast] + 0.00354605 prot_G00440 [chloroplast] + 0.00411388 prot_G00501 [chloroplast] + 0.00334461 prot_G00683 [chloroplast] + 0.0105954 prot_G00802 [chloroplast] + 0.00721216 prot_G00953 [chloroplast] + 0.0118793 prot_G01581 [chloroplast] + 0.0170967 prot_G01588 [chloroplast] + 0.0033811 prot_G01625 [chloroplast] + 0.0254748 prot_G01667 [chloroplast] + 0.0144323 prot_P56761 [chloroplast] + 0.00342562 prot_P56779 [chloroplast] + 0.00150243 prot_P56781 [chloroplast] + 0.0025454 prot_P56782 [chloroplast] + 0.00239724 prot_P56790 [chloroplast] + 0.00163125 prot_P60129 [chloroplast] + 0.00139477 prot_P61839 [chloroplast] + 0.00161446 prot_P62095 [chloroplast] + 0.00152104 prot_P62100 [chloroplast] + 0.00138054 prot_P62109 [chloroplast] + 0.00172321 prot_P62113 [chloroplast] → O2, oxygen [chloroplast] + 4 H+, proton [thylakoidLumen] + 2 Plastoquinol-9 [chloroplast]
   Genes: ATws_4_CG10290 and ATws_4_CG10590 and ATws_4_CG10830 and ATws_4_CG11260 and AtCg00070 and AtCg00080 and AtCg00220 and AtCg00270 and AtCg00300 and AtCg00550 and AtCg00560 and AtCg00570 and AtCg00580 and AtCg00690 and AtCg00700 and ATws_4_1G15590 and ATws_4_1G43070 and ATws_4_1G60760 and ATws_4_1G71530 and ATws_4_2G14110 and ATws_4_2G29430 and ATws_4_3G30190 and ATws_4_3G46140 and ATws_4_4G28450

552. photosystem II (PSII_h_EXP_158), EC 1.10.3.9
   2 H2O, water [chloroplast] + 4 H+, proton [chloroplast] + 4 Photon [chloroplast] + 2 Plastoquinone-9 [chloroplast] + 0.00851752 prot_G00051 [chloroplast] + 0.00847227 prot_G00218 [chloroplast] + 0.0043989 prot_G00343 [chloroplast] + 0.00585607 prot_G00358 [chloroplast] + 0.00354605 prot_G00440 [chloroplast] + 0.00411388 prot_G00501 [chloroplast] + 0.00334461 prot_G00683 [chloroplast] + 0.0105954 prot_G00802 [chloroplast] + 0.00721216 prot_G00953 [chloroplast] + 0.0254748 prot_G01565 [chloroplast] + 0.0170967 prot_G01574 [chloroplast] + 0.0033811 prot_G01577 [chloroplast] + 0.0118793 prot_G01581 [chloroplast] + 0.0144323 prot_P56761 [chloroplast] + 0.00342562 prot_P56779 [chloroplast] + 0.00150243 prot_P56781 [chloroplast] + 0.0025454 prot_P56782 [chloroplast] + 0.00239724 prot_P56790 [chloroplast] + 0.00163125 prot_P60129 [chloroplast] + 0.00139477 prot_P61839 [chloroplast] + 0.00161446 prot_P62095 [chloroplast] + 0.00152104 prot_P62100 [chloroplast] + 0.00138054 prot_P62109 [chloroplast] + 0.00172321 prot_P62113 [chloroplast] → O2, oxygen [chloroplast] + 4 H+, proton [thylakoidLumen] + 2 Plastoquinol-9 [chloroplast]
   Genes: ATws_4_CG10240 and ATws_4_CG10710 and ATws_4_CG10720 and ATws_4_CG11260 and AtCg00070 and AtCg00080 and AtCg00220 and AtCg00270 and AtCg00300 and AtCg00550 and AtCg00560 and AtCg00570 and AtCg00580 and AtCg00690 and AtCg00700 and ATws_4_1G15590 and ATws_4_1G43070 and ATws_4_1G60760 and ATws_4_1G71530 and ATws_4_2G14110 and ATws_4_2G29430 and ATws_4_3G30190 and ATws_4_3G46140 and ATws_4_4G28450

553. photosystem II (PSII_h_EXP_159), EC 1.10.3.9
   2 H2O, water [chloroplast] + 4 H+, proton [chloroplast] + 4 Photon [chloroplast] + 2 Plastoquinone-9 [chloroplast] + 0.00851752 prot_G00051 [chloroplast] + 0.00847227 prot_G00218 [chloroplast] + 0.0043989 prot_G00343 [chloroplast] + 0.00585607 prot_G00358 [chloroplast] + 0.00354605 prot_G00440 [chloroplast] + 0.00411388 prot_G00501 [chloroplast] + 0.00334461 prot_G00683 [chloroplast] + 0.0105954 prot_G00802 [chloroplast] + 0.00721216 prot_G00953 [chloroplast] + 0.0254748 prot_G01565 [chloroplast] + 0.0118793 prot_G01581 [chloroplast] + 0.0170967 prot_G01588 [chloroplast] + 0.0033811 prot_G01625 [chloroplast] + 0.0144323 prot_P56761 [chloroplast] + 0.00342562 prot_P56779 [chloroplast] + 0.00150243 prot_P56781 [chloroplast] + 0.0025454 prot_P56782 [chloroplast] + 0.00239724 prot_P56790 [chloroplast] + 0.00163125 prot_P60129 [chloroplast] + 0.00139477 prot_P61839 [chloroplast] + 0.00161446 prot_P62095 [chloroplast] + 0.00152104 prot_P62100 [chloroplast] + 0.00138054 prot_P62109 [chloroplast] + 0.00172321 prot_P62113 [chloroplast] → O2, oxygen [chloroplast] + 4 H+, proton [thylakoidLumen] + 2 Plastoquinol-9 [chloroplast]
   Genes: ATws_4_CG10240 and ATws_4_CG10590 and ATws_4_CG10830 and ATws_4_CG11260 and AtCg00070 and AtCg00080 and AtCg00220 and AtCg00270 and AtCg00300 and AtCg00550 and AtCg00560 and AtCg00570 and AtCg00580 and AtCg00690 and AtCg00700 and ATws_4_1G15590 and ATws_4_1G43070 and ATws_4_1G60760 and ATws_4_1G71530 and ATws_4_2G14110 and ATws_4_2G29430 and ATws_4_3G30190 and ATws_4_3G46140 and ATws_4_4G28450

554. photosystem II (PSII_h_EXP_16), EC 1.10.3.9
   2 H2O, water [chloroplast] + 4 H+, proton [chloroplast] + 4 Photon [chloroplast] + 2 Plastoquinone-9 [chloroplast] + 0.00851752 prot_G00051 [chloroplast] + 0.00847227 prot_G00218 [chloroplast] + 0.0043989 prot_G00343 [chloroplast] + 0.00585607 prot_G00358 [chloroplast] + 0.00354605 prot_G00440 [chloroplast] + 0.00411388 prot_G00501 [chloroplast] + 0.00334461 prot_G00683 [chloroplast] + 0.00721216 prot_G00953 [chloroplast] + 0.0106338 prot_G01359 [chloroplast] + 0.0033811 prot_G01577 [chloroplast] + 0.0118793 prot_G01581 [chloroplast] + 0.0170967 prot_G01588 [chloroplast] + 0.0254748 prot_G01667 [chloroplast] + 0.0144323 prot_P56761 [chloroplast] + 0.00342562 prot_P56779 [chloroplast] + 0.00150243 prot_P56781 [chloroplast] + 0.0025454 prot_P56782 [chloroplast] + 0.00239724 prot_P56790 [chloroplast] + 0.00163125 prot_P60129 [chloroplast] + 0.00139477 prot_P61839 [chloroplast] + 0.00161446 prot_P62095 [chloroplast] + 0.00152104 prot_P62100 [chloroplast] + 0.00138054 prot_P62109 [chloroplast] + 0.00172321 prot_P62113 [chloroplast] → O2, oxygen [chloroplast] + 4 H+, proton [thylakoidLumen] + 2 Plastoquinol-9 [chloroplast]
   Genes: ATws_4_CG10290 and ATws_4_CG10590 and ATws_4_CG10720 and ATws_4_CG11260 and AtCg00070 and AtCg00080 and AtCg00220 and AtCg00270 and AtCg00300 and AtCg00550 and AtCg00560 and AtCg00570 and AtCg00580 and AtCg00690 and AtCg00700 and ATws_4_1G15590 and ATws_4_1G43070 and ATws_4_1G60760 and ATws_4_1G71530 and ATws_4_2G14110 and ATws_4_2G29430 and ATws_4_3G30190 and ATws_4_4G28450 and ATws_4_5G64980

555. photosystem II (PSII_h_EXP_160), EC 1.10.3.9
   2 H2O, water [chloroplast] + 4 H+, proton [chloroplast] + 4 Photon [chloroplast] + 2 Plastoquinone-9 [chloroplast] + 0.00851752 prot_G00051 [chloroplast] + 0.00847227 prot_G00218 [chloroplast] + 0.0043989 prot_G00343 [chloroplast] + 0.00585607 prot_G00358 [chloroplast] + 0.00354605 prot_G00440 [chloroplast] + 0.00411388 prot_G00501 [chloroplast] + 0.00334461 prot_G00683 [chloroplast] + 0.0105954 prot_G00802 [chloroplast] + 0.00721216 prot_G00953 [chloroplast] + 0.0033811 prot_G01577 [chloroplast] + 0.0118793 prot_G01581 [chloroplast] + 0.0170967 prot_G01588 [chloroplast] + 0.0254748 prot_G01667 [chloroplast] + 0.0144323 prot_P56761 [chloroplast] + 0.00342562 prot_P56779 [chloroplast] + 0.00150243 prot_P56781 [chloroplast] + 0.0025454 prot_P56782 [chloroplast] + 0.00239724 prot_P56790 [chloroplast] + 0.00163125 prot_P60129 [chloroplast] + 0.00139477 prot_P61839 [chloroplast] + 0.00161446 prot_P62095 [chloroplast] + 0.00152104 prot_P62100 [chloroplast] + 0.00138054 prot_P62109 [chloroplast] + 0.00172321 prot_P62113 [chloroplast] → O2, oxygen [chloroplast] + 4 H+, proton [thylakoidLumen] + 2 Plastoquinol-9 [chloroplast]
   Genes: ATws_4_CG10290 and ATws_4_CG10590 and ATws_4_CG10720 and ATws_4_CG11260 and AtCg00070 and AtCg00080 and AtCg00220 and AtCg00270 and AtCg00300 and AtCg00550 and AtCg00560 and AtCg00570 and AtCg00580 and AtCg00690 and AtCg00700 and ATws_4_1G15590 and ATws_4_1G43070 and ATws_4_1G60760 and ATws_4_1G71530 and ATws_4_2G14110 and ATws_4_2G29430 and ATws_4_3G30190 and ATws_4_3G46140 and ATws_4_4G28450